One subsystem of Path2Models BMID000000140695, a genome-scale metabolic model of Erysipelothrix rhusiopathiae (strain Fujisawa): 15 reactions and 19 genes.
The model assigns no subsystems; reactions are grouped by the KEGG pathway of their KEGG reaction, so a group may be only a fragment of its pathway. Arrows are two-way because the pipeline did not curate directions.

1. alpha-D-Glucose 1-phosphate 1,6-phosphomutase, EC 5.4.2.10, 5.4.2.2, 5.4.2.5, 5.4.2.6, 5.4.2.8
   alpha-D-glucose 6-phosphate(2-) <=> alpha-D-glucose 1-phosphate(2-)  (intracellular)
   Genes: ERH_RS08110
   KEGG R00959

2. ATP:alpha-D-glucose 6-phosphotransferase, EC 2.7.1.1, 2.7.1.2
   H(+) + alpha-D-glucose 6-phosphate(2-) + ADP <=> ATP + alpha-D-glucose  (intracellular)
   Genes: ERH_RS01270 or ERH_RS05100
   KEGG R01786

3. Lactose galactohydrolase, EC 3.2.1.108, 3.2.1.23
   H2O + lactose <=> D-galactopyranose + alpha-D-glucose  (intracellular)
   Genes: ERH_RS03965
   KEGG R01678, R06098

4. alpha-D-Glucose 6-phosphate phosphohydrolase, EC 3.1.3.9
   H2O + alpha-D-glucose 6-phosphate(2-) <=> phosphate + alpha-D-glucose  (intracellular)
   Genes: ERH_RS01270 or ERH_RS05100
   KEGG R01788

5. ATP:D-galactose 1-phosphotransferase, EC 2.7.1.6
   H(+) + alpha-D-galactose 1-phosphate(2-) + ADP <=> ATP + D-galactopyranose  (intracellular)
   Genes: ERH_RS05525
   KEGG R01092

6. Galactan galactohydrolase, EC 3.2.1.23
   H2O + galactan <=> galactan + D-galactopyranose  (intracellular)
   Genes: ERH_RS03965
   KEGG R01105, R06202

7. Protein-N(pai)-phosphohistidine:sugar N(pai)-phosphotransferase, EC 2.7.1.69
   2 H(+) + galactitol 1-phosphate + Protein histidine <=> galactitol + Protein N(pi)-phospho-L-histidine  (intracellular)
   Genes: ERH_RS00700 or ERH_RS00705 or ERH_RS00710
   KEGG R05570

8. Protein-N(pai)-phosphohistidine:N-Acetyl-D-galactosamine N(pai)-phosphotransferase, EC 2.7.1.69
   2 H(+) + Protein histidine + N-acetyl-D-galactosamine 6-phosphate <=> N-acetyl-D-galactosamine + Protein N(pi)-phospho-L-histidine  (intracellular)
   Genes: ERH_RS01455 or ERH_RS01460 or agaV or agaF or agaF or ERH_RS06305 or ERH_RS06310 or ERH_RS06315
   KEGG R08366

9. Protein-N(pai)-phosphohistidine:D-Galactosamine N(pai)-phosphotransferase, EC 2.7.1.69
   2 H(+) + D-galactosamine 6-phosphate + Protein histidine <=> Protein N(pi)-phospho-L-histidine + D-Chondrosamine  (intracellular)
   Genes: agaF or agaF
   KEGG R08367

10. ATP:D-tagatose-6-phosphate 1-phosphotransferase, EC 2.7.1.11, 2.7.1.144, 2.7.1.145, 2.7.1.56
   H(+) + D-tagatose 1,6-bisphosphate + ADP <=> ATP + D-tagatofuranose 6-phosphate(2-)  (intracellular)
   Genes: pfkA or ERH_RS05310
   KEGG R03236

11. CTP:D-Tagatose 6-phosphate 1-phosphotransferase, EC 2.7.1.11
   2 H(+) + D-tagatose 1,6-bisphosphate + CDP <=> CTP(3-) + D-tagatofuranose 6-phosphate(2-)  (intracellular)
   Genes: pfkA or ERH_RS05310
   KEGG R03237

12. UTP:D-Tagatose 6-phosphate 1-phosphotransferase, EC 2.7.1.11
   2 H(+) + D-tagatose 1,6-bisphosphate + UDP <=> UTP (3-) + D-tagatofuranose 6-phosphate(2-)  (intracellular)
   Genes: pfkA or ERH_RS05310
   KEGG R03238

13. ITP:D-Tagatose 6-phosphate 1-phosphotransferase, EC 2.7.1.11
   2 H(+) + D-tagatose 1,6-bisphosphate + IDP <=> ITP(3-) + D-tagatofuranose 6-phosphate(2-)  (intracellular)
   Genes: pfkA or ERH_RS05310
   KEGG R03239

14. D-tagatose 1,6-bisphosphate D-glyceraldehyde-3-phosphate-lyase (glycerone-phosphate-forming), EC 4.1.2.40
   D-tagatose 1,6-bisphosphate <=> D-glyceraldehyde 3-phosphate + glycerone phosphate  (intracellular)
   Genes: ERH_RS01435
   KEGG R01069

15. UDP-glucose 4-epimerase, EC 5.1.3.2
   UDP-D-glucose(2-) <=> UDP-alpha-D-galactose  (intracellular)
   Genes: galE
   KEGG R00291

Genes: ERH_RS08110, ERH_RS01270, ERH_RS05100, ERH_RS00700, ERH_RS00705, ERH_RS00710, pfkA, ERH_RS05310, ERH_RS01435, ERH_RS03965, galE, ERH_RS05525, ERH_RS01455, ERH_RS01460, agaV, agaF, ERH_RS06305, ERH_RS06310, ERH_RS06315

Subsystem: Galactose metabolism